Pyruvate metabolism in Salmonella enterica subsp enterica serovar Stanley str 06 0538
Subsystem of AGORA2 Salmonella enterica subsp enterica serovar Stanley str 06 0538, a genome-scale metabolic model of Salmonella enterica subsp enterica serovar Stanley str 06 0538, version 2.01. It holds 30 reactions and 62 genes.

1. S-(2-Hydroxyacyl)glutathione hydrolase
   H2O + S-(2-Hydroxyacyl)glutathione <=> 2-Hydroxy carboxylate + Reduced glutathione  (cytosol)
   Genes: WP_000286124.1

2. Lactoylglutathione Lyase, EC 4.4.1.5
   Reduced glutathione + methylglyoxal => (R)-S-lactoylglutathionate(1-)  (cytosol)
   Genes: WP_001237787.1 or L096_RS0109240

3. Hydroxyacylglutathione Hydrolase, EC 3.1.2.6
   H2O + (R)-S-lactoylglutathionate(1-) => Reduced glutathione + H+ + D-lactate  (cytosol)
   Genes: (L096_RS0113100 or WP_001052773.1) or WP_000286124.1

4. D-Lactate dehydrogenase irreversible, EC 1.1.2.4, 1.1.2.5
   2 Ferricytochrome c + D-lactate => 2 Ferrocytochrome C + 2 H+ + Pyruvate  (cytosol)
   Genes: WP_000095232.1 or L096_RS0110350 or L096_RS0108080

5. D-Lactate Dehydrogenase, EC 1.1.1.28
   D-lactate + NAD+ <=> H+ + NADH + Pyruvate  (cytosol)
   Genes: (WP_000095232.1 or L096_RS0108080 or L096_RS0110350) or (L096_RS0108080 or L096_RS0110350 or WP_000095232.1)

6. pyruvate formate lyase, EC 2.3.1.54
   CoA + Pyruvate => Acetyl-CoA + Formate  (cytosol)
   Genes: (L096_RS0107015 or L096_RS0118800 or L096_RS0121430 or L096_RS0115560) or (L096_RS0118795 or L096_RS0121450 or L096_RS0107020)

7. Acetyl-CoA:carbon-dioxide ligase (ADP-forming), EC 6.4.1.2
   Acetyl-CoA + Carboxybiotin-carboxyl-carrier protein => Holocarboxylase (biotin covalent bound to Lys residue of apoC) + Malonyl-CoA  (cytosol)
   Genes: L096_RS0104265 and L096_RS0119095

8. Pyruvate-flavodoxin oxidoreductase (EC 1.2.7.-), EC 1.2.7.1
   Acetyl-CoA + CO2 + Reduced ferredoxin <=> CoA + Oxidized ferredoxin + H+ + Pyruvate  (cytosol)
   Genes: L096_RS0110370

9. pyruvate oxidase, EC 1.2.2.2
   H2O + Pyruvate + Ubiquinone-8 => Acetate + CO2 + Ubiquinol-8  (cytosol)
   Genes: L096_RS0118520

10. acetate kinase, EC 2.7.2.1
   Acetate + ATP <=> Acetyl phosphate + ADP  (cytosol)
   Genes: (L096_RS0107275 or L096_RS0115555 or WP_000095689.1) or (L096_RS0115555 or WP_023204607.1)

11. acylphosphatase (2), EC 3.6.1.7
   Acetyl phosphate + H2O => Acetate + H+ + phosphate  (cytosol)
   Genes: L096_RS0121140

12. Pyrophosphate:acetate phosphotransferase
   Acetate + Diphosphate => Acetyl phosphate + phosphate  (cytosol)
   Genes: L096_RS0105420 or WP_000428751.1 or WP_000855337.1 or L096_RS0121985

13. phosphotransacetylase, EC 2.3.1.8
   Acetyl-CoA + phosphate <=> Acetyl phosphate + CoA  (cytosol)
   Genes: WP_023203843.1 or L096_RS0107270 or WP_000086692.1

14. pyruvate decarboxylase, EC 4.1.1.1
   H+ + Pyruvate => Acetaldehyde + CO2  (cytosol)
   Genes: L096_RS0119295 or L096_RS0119295

15. pyruvate oxidase, EC 1.2.3.3
   H+ + O2 + phosphate + Pyruvate => Acetyl phosphate + CO2 + Hydrogen peroxide  (cytosol)
   Genes: WP_000815309.1

16. D-lactate dehydrogenase, EC 1.1.2.4
   D-lactate + Ubiquinone-8 => Pyruvate + Ubiquinol-8  (cytosol)
   Genes: WP_000095232.1 or L096_RS0108080 or L096_RS0110350

17. L-Citramalyl-CoA hydro-lyase
   (3S)-citramalyl-CoA(5-) <=> H2O + itaconyl-CoA(5-)  (cytosol)
   Genes: L096_RS0105745

18. aldehyde dehydrogenase (aminoacetaldehyde, nad[c]), EC 1.2.1.3
   Aminoacetaldehyde + H2O + NAD+ <=> Glycine + 2 H+ + NADH  (cytosol)
   Genes: WP_000153505.1 or L096_RS0116130 or WP_023204862.1 or WP_000183988.1 or WP_001097680.1

19. (R)-Acetoin racemase
   (R)-Acetoin <=> (S)-Acetoin  (cytosol)
   Genes: WP_000600616.1 or WP_000816284.1 or L096_RS0114970 or L096_RS0106845

20. 2-Oxogluterate synthase, EC 1.2.4.2, 1.8.1.4, 2.3.1.61
   CO2 + NADH + Succinyl-CoA => 2-Oxoglutarate + CoA + NAD+  (cytosol)
   Genes: L096_RS0104440 or L096_RS0104435

21. alcohol dehydrogenase (glycerol), EC 1.1.1.1
   D-Glyceraldehyde + H+ + NADH <=> Glycerol + NAD+  (cytosol)
   Genes: WP_000864924.1 or L096_RS0109935 or WP_000645180.1 or WP_000152566.1 or L096_RS0122095

22. Lactaldehyde Dehydrogenase, EC 1.2.1.22
   H2O + (S)-lactaldehyde + NAD+ => 2 H+ + L-lactate + NADH  (cytosol)
   Genes: L096_RS0113985 or L096_RS0100575

23. S lactate acetaldehyde lyase formate forming
   L-lactate => Acetaldehyde + Formate  (cytosol)
   Genes: L096_RS0122485

24. L-Lactate dehydrogenase, irreversible
   2 Ferricytochrome c + L-lactate => 2 Ferrocytochrome C + 2 H+ + Pyruvate  (cytosol)
   Genes: L096_RS0113915

25. L-Lactate dehydrogenase (ubiquinone), EC 1.1.2.3
   L-lactate + Ubiquinone-8 => Pyruvate + Ubiquinol-8  (cytosol)
   Genes: L096_RS0113915

26. L-Lactate dehydrogenase (menaquinone), EC 1.1.2.3
   L-lactate + Menaquinone 8 => Menaquinol 8 + Pyruvate  (cytosol)
   Genes: L096_RS0113915

27. Lactaldehyde reductase (glycolaldehyde)
   glycolaldehyde + H+ + NADH <=> 1,2-Ethanediol + NAD+  (cytosol)
   Genes: WP_023204724.1 or WP_000009254.1 or L096_RS0116935

28. Malic Enzyme (NADP), EC 1.1.1.40
   L-malate + NADP+ => CO2 + NADPH + Pyruvate  (cytosol)
   Genes: L096_RS0119630

29. Methylglyoxal Synthase, EC 4.2.3.3
   Dihydroxyacetone phosphate => methylglyoxal + phosphate  (cytosol)
   Genes: WP_000424187.1 or L096_RS0121175

30. phosphoenolpyruvate carboxylase, EC 4.1.1.31
   CO2 + H2O + Phosphoenolpyruvate => H+ + Oxaloacetate + phosphate  (cytosol)
   Genes: WP_001005548.1 or L096_RS0107040